Membrane Lipid Metabolism in an organism or community that the file does not name
Subsystem of iUsti_purged (iAMB-RWTH-Aachen/Ustilago_maydis-GEM), a genome-scale metabolic model of an organism or community that the file does not name. It holds 5 reactions.
The model file names no subsystems; reactions are grouped by the subsystem or pathway that their identifiers have in BiGG, VMH, KEGG or MetaCyc, so a group may be only a fragment of its pathway.

1. ACETYL-COA-CARBOXYLTRANSFER-RXN, EC 6.4.1.2
   acetyl-CoA + ATP + bicarbonate => ADP + H+ + malonyl-CoA + phosphate  (cytoplasm)

2. MALONYL-COA-ACP-TRANSACYL-RXN, EC 2.3.1.-, 2.3.1.0, 2.3.1.39
   a holo-[acyl-carrier protein] + malonyl-CoA => coenzyme A + a malonyl-[acp]  (cytoplasm)

3. 3-OXOACYL-ACP-SYNTH-BASE-RXN, EC 2.3.1.-, 2.3.1.179, 2.3.1.180
   an acetyl-[acp] + H+ + a malonyl-[acp] => a holo-[acyl-carrier protein] + an acetoacetyl-[acp] + CO2  (cytoplasm)

4. ACP-S-ACETYLTRANSFER-RXN, EC 2.3.1.-, 2.3.1.179, 2.3.1.180
   a holo-[acyl-carrier protein] + acetyl-CoA => an acetyl-[acp] + coenzyme A  (cytoplasm)

5. ACETYL-COA-ACETYLTRANSFER-RXN, EC 2.3.1.9
   2 acetyl-CoA <=> acetoacetyl-CoA + coenzyme A  (cytoplasm)